One subsystem of BF_SR (itsamit/BovineGut), a genome-scale metabolic model of an organism or community that the file does not name: 4 reactions and 2 genes.
The model file names no subsystems; reactions are grouped by the subsystem or pathway that their identifiers have in BiGG, VMH, KEGG or MetaCyc, so a group may be only a fragment of its pathway.

reaction | equation | compartment | EC | gene rule | PMID
2-Hydroxy-6-oxo-7-methylocta-2,4-dienoate acylhydrolase | 2-Hydroxy-6-oxo-7-methylocta-2,4-dienoate + H2O ⇌ Isobutyrate + H+ + Oxopent-4-enoate | c0sr | 3.7.1.- | fig|6666666.1104745.peg.1707 | -
2-hydroxymuconic semi-aldehyde (m-xylene) | Acetate + H+ + Oxopent-4-enoate ⇌ 2-Hydroxy-6-oxo-hept-2,4-dienoate + H2O | c0sr | 3.7.1.- | fig|6666666.1104745.peg.1707 | -
2-Hydroxy-6-oxo-7-methylocta-2,4-dienoate acylhydrolase | 2-Hydroxy-6-oxo-7-methylocta-2,4-dienoate + H2O ⇌ Isobutyrate + H+ + Oxopent-4-enoate | c0bf | 3.7.1.- | fig|6666666.1032887.peg.2174 | -
2-hydroxymuconic semi-aldehyde (m-xylene) | Acetate + H+ + Oxopent-4-enoate ⇌ 2-Hydroxy-6-oxo-hept-2,4-dienoate + H2O | c0bf | 3.7.1.- | fig|6666666.1032887.peg.2174 | -

Genes: fig|6666666.1104745.peg.1707, fig|6666666.1032887.peg.2174

Subsystem: Xylene degradation